One subsystem of MegaModel for ASV00516;seqs=38063;samples=113 from 1 members (ModelSEED/MicrobiomeNotebooks), a genome-scale metabolic model of an organism or community that the file does not name: 3 reactions and 5 genes.
The model file names no subsystems; reactions are grouped by the subsystem or pathway that their identifiers have in BiGG, VMH, KEGG or MetaCyc, so a group may be only a fragment of its pathway.

1. 2-Acetolactate pyruvate-lyase (carboxylating), EC 2.2.1.6
   (S)-2-Acetolactate + Thiamine diphosphate <=> Hydroxy ethyl Thiamin diphosphate + Pyruvate  (cytosol)
   Genes: (Candidatus_Borkfalki_ceftriaxoniphila_HDS1380.RAST.CDS.1451 or Candidatus_Borkfalki_ceftriaxoniphila_HDS1380.RAST.CDS.465) and (Candidatus_Borkfalki_ceftriaxoniphila_HDS1380.RAST.CDS.1452 or Candidatus_Borkfalki_ceftriaxoniphila_HDS1380.RAST.CDS.466)

2. Pyridoxine biosynthesis glutamine amidotransferase, EC 2.4.2.-
   Glyceraldehyde 3-phosphate + L-glutamine + D-ribulose 5-phosphate(2-) => Pyridoxal 5-phosphate + L-glutamate + 3 H2O + H+ + phosphate  (cytosol)

3. ornithine transacetylase, EC 2.3.1.35
   N(2)-acetyl-L-ornithine + L-glutamate <=> N-acetyl-L-glutamate(2-) + Ornithine  (cytosol)
   Genes: Candidatus_Borkfalki_ceftriaxoniphila_HDS1380.RAST.CDS.125

Subsystem: Amino Acid Metabolism